GCA_013393365.1 (dienerlab/2026_strain_course): TYR-DEG-4HPAC
Organism: an organism or community that the file does not name
19 reactions and 2 genes.

1. Tryptamine:oxygen oxidoreductase(deaminating)(flavin-containing) (rxn01564_c0), EC 1.4.3.4
   H2O + O2 + Tryptamine → H2O2 + NH3 + Indoleacetaldehyde  (cytosol)
   Genes: AP022321_1_25

2. Tyramine:oxygen oxidoreductase(deaminating)(flavin-containing) (rxn01715_c0), EC 1.4.3.4
   H2O + O2 + Tyramine → H2O2 + NH3 + 4-Hydroxyphenylacetaldehyde  (cytosol)
   Genes: AP022321_1_25

3. 4-Hydroxyphenylacetaldehyde:NAD+ oxidoreductase (rxn01943_c0), EC 1.2.1.29
   H2O + NAD + 4-Hydroxyphenylacetaldehyde ⇌ 2 H+ + NADH + 4-Hydroxyphenylacetate  (cytosol)
   Genes: AP022321_1_1345

4. Aminoacetone:oxygen oxidoreductase(deaminating)(flavin-containing) (rxn01833_c0), EC 1.4.3.4
   H2O + O2 + Aminoacetone → H2O2 + NH3 + 2-Oxopropanal  (cytosol)
   Genes: AP022321_1_25

5. 4-[(1R)-2-Amino-1-hydroxyethyl]-1,2-benzenediol:oxygen oxidoreductase(deaminating)(flavin-containing) (rxn01836_c0), EC 1.4.3.4
   H2O + O2 + Arterenol → H2O2 + NH3 + 3,4-Dihydroxymandelaldehyde  (cytosol)
   Genes: AP022321_1_25

6. Phenethylamine:oxygen oxidoreductase (deaminating) (rxn01903_c0), EC 1.4.3.4
   H2O + O2 + Phenethylamine → H2O2 + NH3 + alpha-Tolualdehyde  (cytosol)
   Genes: AP022321_1_25

7. 5-Hydroxytryptamine:oxygen oxidoreductase(deaminating)(flavin-containing) (rxn02081_c0), EC 1.4.3.4
   H2O + O2 + Serotonin → H2O2 + NH3 + 5-Hydroxyindoleacetaldehyde  (cytosol)
   Genes: AP022321_1_25

8. 4-[(1R)-1-Hydroxy-2-(methylamino)ethyl]-1,2-benzenediol:oxygen oxidoreductase(deaminating)(flavin-containing) (rxn02087_c0), EC 1.4.3.4
   H2O + O2 + L-Adrenaline → H2O2 + 3,4-Dihydroxymandelaldehyde + Methanamine  (cytosol)
   Genes: AP022321_1_25

9. N-Acetylputrescine:oxygen oxidoreductase(deaminating)(flavin-containing) (rxn02826_c0), EC 1.4.3.4
   H2O + O2 + N-Acetylputrescine → H2O2 + NH3 + N4-Acetylaminobutanal  (cytosol)
   Genes: AP022321_1_25

10. 4-(2-Aminoethyl)-1,2-benzenediol:oxygen oxidoreductase(deaminating)(flavin-containing) (rxn02993_c0), EC 1.4.3.4
   H2O + O2 + Dopamine → H2O2 + NH3 + Protocatechuatealdehyde  (cytosol)
   Genes: AP022321_1_25

11. N-Methylhistamine:oxygen oxidoreductase (deaminating) (copper-containing) (rxn03195_c0), EC 1.4.3.4
   H2O + O2 + 3-Methylhistamine → H2O2 + NH3 + Methylimidazoleacetaldehyde  (cytosol)
   Genes: AP022321_1_25

12. 3-Methoxytyramine:oxygen oxidoreductase (deaminating) (copper-containing) (rxn03342_c0), EC 1.4.3.4
   H2O + O2 + 3-Methoxytyramine → H2O2 + NH3 + 3-Methoxy-4-hydroxyphenylacetaldehyde  (cytosol)
   Genes: AP022321_1_25

13. L-Normetanephrine:oxygen oxidoreductase (deaminating) (copper-containing) (rxn03345_c0), EC 1.4.3.4
   H2O + O2 + L-Normetanephrine → H2O2 + NH3 + 3-Methoxy-4-hydroxyphenylglycolaldehyde  (cytosol)
   Genes: AP022321_1_25

14. L-Metanephrine:oxygen oxidoreductase (deaminating) (flavin-containing) (rxn03346_c0), EC 1.4.3.4
   H2O + O2 + L-Metanephrine → H2O2 + Methanamine + 3-Methoxy-4-hydroxyphenylglycolaldehyde  (cytosol)
   Genes: AP022321_1_25

15. 3-Hydroxykynurenamine:oxygen oxidoreductase(deaminating)(flavin-containing) (rxn03358_c0), EC 1.4.3.4
   O2 + 3-Hydroxykynurenamine → H2O2 + NH3 + Quinoline-4,8-diol  (cytosol)
   Genes: AP022321_1_25

16. 5-Hydroxykynurenamine:oxygen oxidoreductase(deaminating)(flavin-containing) (rxn03359_c0), EC 1.4.3.4
   O2 + 5-Hydroxykynurenamine → H2O2 + NH3 + Quinoline-4,6-diol  (cytosol)
   Genes: AP022321_1_25

17. didemethylcitalopram:oxygen oxidoreductase(deaminating)(flavin-containing) (rxn11875_c0), EC 1.4.3.4
   H2O + O2 + Didemethylcitalopram → H2O2 + NH3 + Citalopram aldehyde  (cytosol)
   Genes: AP022321_1_25

18. Citalopram:oxygen oxidoreductase(deaminating)(flavin-containing) (rxn12038_c0), EC 1.4.3.4
   H2O + O2 + Citalopram → H2O2 + Citalopram aldehyde + (CH3)2NH  (cytosol)
   Genes: AP022321_1_25

19. Demethylcitalopram:oxygen oxidoreductase(deaminating)(flavin-containing) (rxn12039_c0), EC 1.4.3.4
   H2O + O2 + Demethylcitalopram → H2O2 + Methanamine + Citalopram aldehyde  (cytosol)
   Genes: AP022321_1_25

Genes: AP022321_1_25, AP022321_1_1345